# Taurine and hypotaurine metabolism - Enterobacter roggenkampii 35734
KEGG pathway ecls00430
Organism: Enterobacter roggenkampii 35734 (Prokaryotes > Bacteria > Enterobacteria > Enterobacter)
Projected from a reference pathway through KEGG orthologs, so not all of it need apply to this organism.
Only part of this genome's gene assignments is listed here.
Class: Metabolism > Metabolism of other amino acids

[Phosphate acetyltransferase-acetate kinase pathway, acetyl-CoA => acetate (module M00579, complete in this genome)]
Step 1: Acetyl-CoA <=> Acetyl phosphate. Acetyl-CoA + Orthophosphate <=> CoA + Acetyl phosphate (R00230, EC 2.3.1.8). Catalysed by phosphate acetyltransferase: LI67_016645.
Step 2: Acetyl phosphate <=> Acetate. ATP + Acetate <=> ADP + Acetyl phosphate (R00315, EC 2.7.2.1). Catalysed by acetate kinase: LI67_016640.

[Further reactions]
* Taurine => Aminoacetaldehyde + Sulfite. Taurine + 2-Oxoglutarate + Oxygen <=> Sulfite + Aminoacetaldehyde + Succinate + CO2 (R05320, EC 1.14.11.17). Catalysed by taurine dioxygenase: tauD (LI67_005595).

[Modules complete in this genome]
* Phosphate acetyltransferase-acetate kinase pathway, acetyl-CoA => acetate (M00579)
